A KEGG organism pathway
Organism: Eleftheria terrae (Prokaryotes > Bacteria > Betaproteobacteria > Eleftheria) (part 3 of 3)
Projected from a reference pathway through KEGG orthologs, so not all of it need apply to this organism.

Further reactions:
- Phosphatidylserine <=> Phosphatidylethanolamine. Phosphatidylserine <=> Phosphatidylethanolamine + CO2 (R02055, EC 4.1.1.65). Catalysed by phosphatidylserine decarboxylase: asd (N7L95_11700).
- Phosphatidylethanolamine <=> Phosphatidate. Phosphatidylethanolamine + H2O <=> Ethanolamine + Phosphatidate (R02051, EC 3.1.4.4). Catalysed by phospholipase D1/2: N7L95_03645.
- Phosphatidate <=> CDP-diacylglycerol. CTP + Phosphatidate <=> Diphosphate + CDP-diacylglycerol (R01799, EC 2.7.7.41). Catalysed by phosphatidate cytidylyltransferase: N7L95_04500, N7L95_05910, N7L95_20355.
- Phosphatidylcholine <=> Phosphatidate. Phosphatidylcholine + H2O <=> Phosphatidate + Choline (R01310, EC 3.1.4.4). Catalysed by phospholipase D1/2: N7L95_03645.
- Phosphatidate <=> 1-Acyl-sn-glycerol 3-phosphate. Phosphatidate + CoA <=> 1-Acyl-sn-glycerol 3-phosphate + Acyl-CoA (R02241, EC 2.3.1.51). Catalysed by 1-acyl-sn-glycerol-3-phosphate acyltransferase: N7L95_10890, N7L95_19975.
- Phosphatidylcholine <=> 1,2-Diacyl-sn-glycerol. Phosphatidylcholine + H2O <=> 1,2-Diacyl-sn-glycerol + Choline phosphate (R01312, EC 3.1.4.3). Catalysed by phospholipase C: N7L95_12010, N7L95_26300.
- 1,2-Diacyl-sn-glycerol <=> Phosphatidate. ATP + 1,2-Diacyl-sn-glycerol <=> ADP + Phosphatidate (R02240, EC 2.7.1.107). Catalysed by diacylglycerol kinase (ATP): N7L95_23620.
- Phosphatidylcholine <=> (9Z,12Z,15Z)-Octadecatrienoic acid. Phosphatidylcholine + H2O <=> 1-Acyl-sn-glycero-3-phosphocholine + (9Z,12Z,15Z)-Octadecatrienoic acid (R07859, EC 3.1.1.4). Catalysed by phospholipase A1/A2: N7L95_17265.
- Phosphatidylcholine <=> (9Z,12Z,15Z)-Octadecatrienoic acid. Phosphatidylcholine + H2O <=> 2-Acyl-sn-glycero-3-phosphocholine + (9Z,12Z,15Z)-Octadecatrienoic acid (R07860, EC 3.1.1.32). Catalysed by phospholipase A1/A2: N7L95_17265.
- Phosphatidylethanolamine <=> 1,2-Diacyl-sn-glycerol. Phosphatidylethanolamine + H2O <=> 1,2-Diacyl-sn-glycerol + Ethanolamine phosphate (R02052, EC 3.1.4.3). Catalysed by phospholipase C: N7L95_12010, N7L95_26300.
- ADP <=> ATP. ATP + NDP <=> ADP + Nucleoside triphosphate (R00331, EC 2.7.4.6). Catalysed by nucleoside-diphosphate kinase: ndk (N7L95_04645).
- L-Ornithine <=> L-Glutamate 5-semialdehyde. L-Ornithine + 2-Oxoglutarate <=> L-Glutamate 5-semialdehyde + L-Glutamate (R00667, EC 2.6.1.13). Catalysed by ornithine--oxo-acid transaminase: rocD (N7L95_19595).
- L-Glutamate 5-semialdehyde <=> L-Glutamyl 5-phosphate. L-Glutamate 5-semialdehyde + Orthophosphate + NADP+ <=> L-Glutamyl 5-phosphate + NADPH + H+ (R03313, EC 1.2.1.41). Catalysed by glutamate-5-semialdehyde dehydrogenase: N7L95_13930.
- N-Acetyl-L-glutamate 5-semialdehyde <=> N-Acetyl-L-glutamate 5-phosphate. N-Acetyl-L-glutamate 5-semialdehyde + Orthophosphate + NADP+ <=> N-Acetyl-L-glutamate 5-phosphate + NADPH + H+ (R03443, EC 1.2.1.38). Catalysed by N-acetyl-gamma-glutamyl-phosphate reductase: argC (N7L95_11465).
- S-Adenosylmethioninamine + Putrescine <=> Spermidine. S-Adenosylmethioninamine + Putrescine <=> 5'-Methylthioadenosine + Spermidine (R01920, EC 2.5.1.16). Catalysed by spermidine synthase: N7L95_07520, N7L95_17975.
- sn-Glycerol 3-phosphate <=> Glycerone phosphate. sn-Glycerol 3-phosphate + NAD+ <=> Glycerone phosphate + NADH + H+ (R00842, EC 1.1.1.94). Catalysed by glycerol-3-phosphate dehydrogenase (NAD(P)+): N7L95_20000.
- sn-Glycerol 3-phosphate <=> Glycerone phosphate. sn-Glycerol 3-phosphate + NADP+ <=> Glycerone phosphate + NADPH + H+ (R00844, EC 1.1.1.94). Catalysed by glycerol-3-phosphate dehydrogenase (NAD(P)+): N7L95_20000.
- sn-Glycerol 3-phosphate <=> Glycerone phosphate. sn-Glycerol 3-phosphate + FAD <=> Glycerone phosphate + FADH2 (R00848, EC 1.1.5.3). Catalysed by glycerol-3-phosphate dehydrogenase: N7L95_03525, glpD (N7L95_16590).
- sn-Glycerol 3-phosphate <=> 1-Acyl-sn-glycerol 3-phosphate. Acyl phosphate + sn-Glycerol 3-phosphate <=> 1-Acyl-sn-glycerol 3-phosphate + Orthophosphate (R12241, EC 2.3.1.275). Catalysed by acyl phosphate:glycerol-3-phosphate acyltransferase: plsY (N7L95_07590).
- D-Ribulose 5-phosphate <=> D-Xylulose 5-phosphate (R01529, EC 5.1.3.1). Catalysed by ribulose-phosphate 3-epimerase: rpe (N7L95_17320), rpe (N7L95_24935).
- 2-Polyprenyl-6-methoxyphenol <=> 2-Polyprenyl-6-methoxy-1,4-benzoquinone. 2-Polyprenyl-6-methoxyphenol + Oxygen <=> 2-Polyprenyl-6-methoxy-1,4-benzoquinone + H2O (R08773, EC 1.14.13.-). Catalysed by 2-octaprenyl-6-methoxyphenol hydroxylase: N7L95_14005.
- 2-Polyprenyl-6-methoxy-1,4-benzoquinone <=> 2-Polyprenyl-3-methyl-6-methoxy-1,4-benzoquinone. 2-Polyprenyl-6-methoxy-1,4-benzoquinone + S-Adenosyl-L-methionine <=> 2-Polyprenyl-3-methyl-6-methoxy-1,4-benzoquinone + S-Adenosyl-L-homocysteine (R08774). Catalysed by demethylmenaquinone methyltransferase / 2-methoxy-6-polyprenyl-1,4-benzoquinol methylase: N7L95_07235, ubiE.
- 2-Polyprenyl-3-methyl-6-methoxy-1,4-benzoquinone <=> 2-Polyprenyl-3-methyl-5-hydroxy-6-methoxy-1,4-benzoquinone. 2-Polyprenyl-3-methyl-6-methoxy-1,4-benzoquinone + Reduced acceptor + Oxygen <=> 2-Polyprenyl-3-methyl-5-hydroxy-6-methoxy-1,4-benzoquinone + Acceptor + H2O (R08775, EC 1.14.13.-). Catalysed by 3-demethoxyubiquinol 3-hydroxylase: coq7.
- D-Fructose 1,6-bisphosphate <=> Glycerone phosphate + D-Glyceraldehyde 3-phosphate (R01068, EC 4.1.2.13). Catalysed by fructose-bisphosphate aldolase, class II: fba (N7L95_19165).
- D-Glyceraldehyde 3-phosphate <=> Glycerone phosphate (R01015, EC 5.3.1.1). Catalysed by triosephosphate isomerase (TIM): tpiA (N7L95_23255).
- D-Glyceraldehyde 3-phosphate <=> 3-Phospho-D-glyceroyl phosphate. D-Glyceraldehyde 3-phosphate + Orthophosphate + NAD+ <=> 3-Phospho-D-glyceroyl phosphate + NADH + H+ (R01061, EC 1.2.1.12). Catalysed by glyceraldehyde 3-phosphate dehydrogenase (phosphorylating): gap (N7L95_13965).
- D-Glyceraldehyde 3-phosphate + D-Fructose 6-phosphate <=> D-Erythrose 4-phosphate + D-Xylulose 5-phosphate. D-Fructose 6-phosphate + D-Glyceraldehyde 3-phosphate <=> D-Erythrose 4-phosphate + D-Xylulose 5-phosphate (R01067, EC 2.2.1.1). Catalysed by transketolase: tkt (N7L95_13970), tkt (N7L95_24915).
- D-Glyceraldehyde 3-phosphate + Sedoheptulose 7-phosphate <=> D-Xylulose 5-phosphate + D-Ribose 5-phosphate. Sedoheptulose 7-phosphate + D-Glyceraldehyde 3-phosphate <=> D-Ribose 5-phosphate + D-Xylulose 5-phosphate (R01641, EC 2.2.1.1). Catalysed by transketolase: tkt.
- D-Ribose 5-phosphate <=> 5-Phospho-alpha-D-ribose 1-diphosphate. ATP + D-Ribose 5-phosphate <=> AMP + 5-Phospho-alpha-D-ribose 1-diphosphate (R01049, EC 2.7.6.1). Catalysed by ribose-phosphate pyrophosphokinase: N7L95_19720.
- D-Ribose 5-phosphate <=> D-Ribulose 5-phosphate (R01056, EC 5.3.1.6). Catalysed by ribose 5-phosphate isomerase A: rpiA (N7L95_05720).
- D-Glyceraldehyde 3-phosphate + Sedoheptulose 7-phosphate <=> D-Erythrose 4-phosphate + D-Fructose 6-phosphate. Sedoheptulose 7-phosphate + D-Glyceraldehyde 3-phosphate <=> D-Erythrose 4-phosphate + D-Fructose 6-phosphate (R08575, EC 2.2.1.2). Catalysed by transaldolase: tal (N7L95_19375).
- D-Fructose 6-phosphate <=> D-Fructose 1,6-bisphosphate. D-Fructose 1,6-bisphosphate + H2O <=> D-Fructose 6-phosphate + Orthophosphate (R00762, EC 3.1.3.11). Catalysed by fructose-1,6-bisphosphatase I / sedoheptulose-1,7-bisphosphatase: N7L95_24925; fructose-1,6-bisphosphatase I: N7L95_08090.
- L-2-Aminoadipate <=> 2-Oxoadipate. L-2-Aminoadipate + 2-Oxoglutarate <=> 2-Oxoadipate + L-Glutamate (R01939, EC 2.6.1.39). Catalysed by 2-aminoadipate transaminase: N7L95_17065.
- 2-Oxoadipate <=> Glutaryl-CoA. 2-Oxoadipate + CoA + NAD+ <=> Glutaryl-CoA + CO2 + NADH + H+ (R01933, EC 1.2.1.-). Catalysed by dihydrolipoyl dehydrogenase: lpdA; 2-oxoglutarate dehydrogenase E2 component (dihydrolipoamide succinyltransferase): odhB.
- Glutaryl-CoA <=> Crotonoyl-CoA. Glutaryl-CoA + Electron-transferring flavoprotein <=> Crotonoyl-CoA + Reduced electron-transferring flavoprotein + CO2 (R02488, EC 1.3.8.6). Catalysed by glutaryl-CoA dehydrogenase: N7L95_09190.
- Indole <=> L-Tryptophan. L-Serine + Indole <=> L-Tryptophan + H2O (R00674, EC 4.2.1.20). Catalysed by tryptophan synthase alpha chain: trpA; tryptophan synthase beta chain: trpB.
- S-Adenosyl-L-methionine <=> S-Adenosylmethioninamine. S-Adenosyl-L-methionine + H+ <=> S-Adenosylmethioninamine + CO2 (R00178, EC 4.1.1.50). Catalysed by S-adenosylmethionine decarboxylase: speD (N7L95_17985).
- L-Arginine <=> Urea + L-Ornithine. L-Arginine + H2O <=> L-Ornithine + Urea (R00551, EC 3.5.3.1). Catalysed by arginase: rocF (N7L95_20720).
- Urea-1-carboxylate <=> CO2. Urea-1-carboxylate + H2O <=> 2 CO2 + 2 Ammonia (R00005, EC 3.5.1.54). Catalysed by allophanate hydrolase: N7L95_15290.
- L-Arginine <=> Agmatine. L-Arginine <=> Agmatine + CO2 (R00566, EC 4.1.1.19). Catalysed by arginine decarboxylase: N7L95_00710.
- Propanoyl-CoA <=> (S)-Methylmalonyl-CoA. ATP + Propanoyl-CoA + HCO3- <=> ADP + Orthophosphate + (S)-Methylmalonyl-CoA (R01859, EC 6.4.1.3). Catalysed by acetyl-CoA/propionyl-CoA/long-chain acyl-CoA carboxylase, biotin carboxylase, biotin carboxyl carrier protein: N7L95_27015.
- Prephenate <=> 3-(4-Hydroxyphenyl)pyruvate. Prephenate + NAD+ <=> 3-(4-Hydroxyphenyl)pyruvate + CO2 + NADH + H+ (R01728, EC 1.3.1.12). Catalysed by prephenate dehydrogenase: N7L95_07035.
- Isocitrate <=> Oxalosuccinate. Isocitrate + NADP+ <=> Oxalosuccinate + NADPH + H+ (R01899, EC 1.1.1.42). Catalysed by isocitrate dehydrogenase: icd (N7L95_24330).
- Oxalosuccinate <=> 2-Oxoglutarate. Oxalosuccinate <=> 2-Oxoglutarate + CO2 (R00268, EC 1.1.1.42). Catalysed by isocitrate dehydrogenase: icd.
- (S)-Malate <=> Fumarate. (S)-Malate <=> Fumarate + H2O (R01082, EC 4.2.1.2). Catalysed by fumarate hydratase, class I: N7L95_23160; fumarate hydratase, class II: fumC (N7L95_15555).
- alpha-D-Glucose 6-phosphate <=> beta-D-Glucose 6-phosphate (R02739, EC 5.1.3.15, 5.3.1.9). Catalysed by glucose-6-phosphate 1-epimerase: N7L95_06530; glucose-6-phosphate isomerase: pgi (N7L95_19380).
- beta-D-Glucose 6-phosphate <=> D-Glucono-1,5-lactone 6-phosphate. beta-D-Glucose 6-phosphate + NADP+ <=> D-Glucono-1,5-lactone 6-phosphate + NADPH + H+ (R02736, EC 1.1.1.363, 1.1.1.49). Catalysed by glucose-6-phosphate 1-dehydrogenase: zwf (N7L95_19370).
- D-Glucono-1,5-lactone 6-phosphate <=> 6-Phospho-D-gluconate. D-Glucono-1,5-lactone 6-phosphate + H2O <=> 6-Phospho-D-gluconate (R02035, EC 3.1.1.31). Catalysed by 6-phosphogluconolactonase: N7L95_25520.
- beta-D-Glucose 6-phosphate <=> D-Glucono-1,5-lactone 6-phosphate. beta-D-Glucose 6-phosphate + NAD+ <=> D-Glucono-1,5-lactone 6-phosphate + NADH + H+ (R10907, EC 1.1.1.363). Catalysed by glucose-6-phosphate 1-dehydrogenase: zwf.
- alpha-D-Glucose 6-phosphate <=> beta-D-Fructose 6-phosphate (R02740, EC 5.3.1.9). Catalysed by glucose-6-phosphate isomerase: pgi.
- alpha-D-Glucose 6-phosphate <=> D-Fructose 6-phosphate (R13199, EC 5.3.1.9). Catalysed by glucose-6-phosphate isomerase: pgi.
- D-Glucose 6-phosphate <=> D-Glucose. ATP + D-Glucose <=> ADP + D-Glucose 6-phosphate (R00299, EC 2.7.1.2). Catalysed by glucokinase: glk (N7L95_00720), N7L95_00760, N7L95_14635.
- D-Gluconic acid <=> 6-Phospho-D-gluconate. ATP + D-Gluconic acid <=> ADP + 6-Phospho-D-gluconate (R01737, EC 2.7.1.12). Catalysed by gluconokinase: N7L95_22050.
- D-Glucose <=> D-Glucono-1,5-lactone. D-Glucose + Ubiquinone <=> D-Glucono-1,5-lactone + Ubiquinol (R06620, EC 1.1.5.2). Catalysed by quinoprotein glucose dehydrogenase: N7L95_01900.
- D-Glucose 6-phosphate <=> D-Fructose 6-phosphate (R00771, EC 5.3.1.9). Catalysed by glucose-6-phosphate isomerase: pgi.
- 1D-myo-Inositol 3-phosphate <=> myo-Inositol. 1D-myo-Inositol 3-phosphate + H2O <=> myo-Inositol + Orthophosphate (R01187, EC 3.1.3.25). Catalysed by myo-inositol-1(or 4)-monophosphatase: N7L95_06250.
- myo-Inositol <=> 2,4,6/3,5-Pentahydroxycyclohexanone. myo-Inositol + NAD+ <=> 2,4,6/3,5-Pentahydroxycyclohexanone + NADH + H+ (R01183, EC 1.1.1.18). Catalysed by myo-inositol 2-dehydrogenase / D-chiro-inositol 1-dehydrogenase: N7L95_15870, iolG (N7L95_15875).
- Starch <=> D-Glucose 1-phosphate. Starch + Orthophosphate <=> Amylose + D-Glucose 1-phosphate (R02111, EC 2.4.1.1). Catalysed by 4-alpha-glucanotransferase: N7L95_02620.
- Starch <=> Maltose + Dextrin. Starch <=> Dextrin + Maltose (R02112, EC 3.2.1.1). Catalysed by alpha-amylase: N7L95_00725, N7L95_23440; maltose alpha-D-glucosyltransferase / alpha-amylase: treS (N7L95_00540), N7L95_18805.
- Maltodextrin <=> Maltose. Maltodextrin + H2O <=> Maltose (R11262, EC 3.2.1.1). Catalysed by alpha-amylase: N7L95_00725, N7L95_23440; maltose alpha-D-glucosyltransferase / alpha-amylase: treS, N7L95_18805.
- alpha,alpha-Trehalose <=> D-Glucose. alpha,alpha-Trehalose + H2O <=> 2 D-Glucose (R00010, EC 3.2.1.28). Catalysed by alpha,alpha-trehalase: treF (N7L95_02910), treF (N7L95_27445).
- L-Homoserine <=> O-Succinyl-L-homoserine. Succinyl-CoA + L-Homoserine <=> CoA + O-Succinyl-L-homoserine (R01777, EC 2.3.1.46). Catalysed by homoserine O-acetyltransferase/O-succinyltransferase: N7L95_14425.
- Succinate <=> Succinyl-CoA. ATP + Succinate + CoA <=> ADP + Orthophosphate + Succinyl-CoA (R00405, EC 6.2.1.5). Catalysed by succinyl-CoA synthetase alpha subunit: sucD (N7L95_15010); succinyl-CoA synthetase beta subunit: sucC (N7L95_15005).
- Succinate <=> Fumarate. Quinone + Succinate <=> Hydroquinone + Fumarate (R02164, EC 1.3.5.1). Catalysed by succinate dehydrogenase flavoprotein subunit: sdhA (N7L95_22605); succinate dehydrogenase iron-sulfur subunit: N7L95_22610; succinate dehydrogenase cytochrome b subunit: sdhC (N7L95_22595); succinate dehydrogenase membrane anchor subunit: sdhD (N7L95_22600).
- L-Threonine <=> Glycine. L-Threonine <=> Glycine + Acetaldehyde (R00751, EC 4.1.2.48). Catalysed by threonine aldolase: N7L95_23490.
- L-Threonine <=> 2-Oxobutanoate. L-Threonine <=> 2-Oxobutanoate + Ammonia (R00996, EC 4.3.1.19). Catalysed by threonine dehydratase: N7L95_01490, ilvA.
- Penicillin <=> 6-Aminopenicillanate. Penicillin + H2O <=> Carboxylate + 6-Aminopenicillanate (R02170, EC 3.5.1.11). Catalysed by penicillin G amidase: N7L95_03730.
- Penicillin <=> Penicilloic acid. Penicillin + H2O <=> Penicilloic acid (R06363, EC 3.5.2.6). Catalysed by beta-lactamase class A: bla (N7L95_24695).
- Fe-coproporphyrin III <=> Coproporphyrin III. Fe-coproporphyrin III + 2 H+ <=> Coproporphyrin III + Fe2+ (R11329, EC 4.99.1.9). Catalysed by protoporphyrin/coproporphyrin ferrochelatase: hemH.
- Aminofructose 6-phosphate <=> Iminoerythrose 4-phosphate. Aminofructose 6-phosphate + D-Ribose 5-phosphate <=> Iminoerythrose 4-phosphate + Sedoheptulose 7-phosphate (R06590, EC 2.2.1.1). Catalysed by transketolase: tkt.
- AMP <=> ADP. ATP + AMP <=> 2 ADP (R00127, EC 2.7.4.3). Catalysed by adenylate kinase: adk (N7L95_24215).
- IMP <=> 1-(5'-Phosphoribosyl)-5-formamido-4-imidazolecarboxamide. IMP + H2O <=> 1-(5'-Phosphoribosyl)-5-formamido-4-imidazolecarboxamide (R01127, EC 3.5.4.10). Catalysed by phosphoribosylaminoimidazolecarboxamide formyltransferase / IMP cyclohydrolase: purH (N7L95_20365).
- IMP <=> Xanthosine 5'-phosphate. IMP + NAD+ + H2O <=> Xanthosine 5'-phosphate + NADH + H+ (R01130, EC 1.1.1.205). Catalysed by IMP dehydrogenase: guaB (N7L95_02130).
- Xanthosine 5'-phosphate <=> Xanthosine. Xanthosine 5'-phosphate + H2O <=> Xanthosine + Orthophosphate (R02719, EC 3.1.3.5). Catalysed by 5'-nucleotidase: N7L95_11315, N7L95_11735; 5'/3'-nucleotidase: surE (N7L95_05080).
- Xanthosine <=> Xanthine. Xanthosine + Orthophosphate <=> Xanthine + alpha-D-Ribose 1-phosphate (R02297, EC 2.4.2.1). Catalysed by purine/pyrimidine-nucleoside phosphorylase: N7L95_07400.
- L-Asparagine <=> L-Aspartate. L-Asparagine + H2O <=> L-Aspartate + Ammonia (R00485, EC 3.5.1.1, 3.5.1.38). Catalysed by L-asparaginase: N7L95_02205; glutamin-(asparagin-)ase: N7L95_19465; L-asparaginase / beta-aspartyl-peptidase: N7L95_20205.
- Sulfate <=> Adenylyl sulfate. ATP + Sulfate <=> Diphosphate + Adenylyl sulfate (R00529, EC 2.7.7.4). Catalysed by sulfate adenylyltransferase subunit 1: N7L95_05475; sulfate adenylyltransferase subunit 2: cysD (N7L95_05470).
- L-Asparagine <=> L-Aspartate. ATP + L-Aspartate + L-Glutamine + H2O <=> AMP + Diphosphate + L-Asparagine + L-Glutamate (R00578, EC 6.3.5.4). Catalysed by asparagine synthase (glutamine-hydrolysing): asnB (N7L95_09340).
- Ethanol <=> Acetaldehyde. Ethanol + NAD+ <=> Acetaldehyde + NADH + H+ (R00754, EC 1.1.1.1). Catalysed by S-(hydroxymethyl)glutathione dehydrogenase / alcohol dehydrogenase: N7L95_03515.
- 5-Phosphoribosylamine <=> 5-Phospho-alpha-D-ribose 1-diphosphate. 5-Phosphoribosylamine + Diphosphate + L-Glutamate <=> L-Glutamine + 5-Phospho-alpha-D-ribose 1-diphosphate + H2O (R01072, EC 2.4.2.14). Catalysed by amidophosphoribosyltransferase: purF (N7L95_22690).
- L-Leucine <=> 4-Methyl-2-oxopentanoate. L-Leucine + 2-Oxoglutarate <=> 4-Methyl-2-oxopentanoate + L-Glutamate (R01090, EC 2.6.1.42). Catalysed by branched-chain amino acid aminotransferase: N7L95_16370, N7L95_16505.
- Butanoyl-CoA <=> Crotonoyl-CoA. Butanoyl-CoA + NAD+ <=> Crotonoyl-CoA + NADH + H+ (R01171, EC 1.3.1.44). Catalysed by enoyl-[acyl-carrier protein] reductase / trans-2-enoyl-CoA reductase (NAD+): N7L95_29180.
- Butanoyl-CoA <=> Crotonoyl-CoA. Butanoyl-CoA + FAD <=> FADH2 + Crotonoyl-CoA (R01175, EC 1.3.8.1, 1.3.8.7). Catalysed by butyryl-CoA dehydrogenase: N7L95_10830; acyl-CoA dehydrogenase: N7L95_00595, N7L95_27920.
- alpha-D-Glucose <=> beta-D-Glucose (R01602, EC 5.1.3.3). Catalysed by aldose 1-epimerase: N7L95_02955, N7L95_17100.
- beta-D-Glucose <=> beta-D-Glucose 6-phosphate. ATP + beta-D-Glucose <=> ADP + beta-D-Glucose 6-phosphate (R01600, EC 2.7.1.2). Catalysed by glucokinase: glk, N7L95_00760, N7L95_14635.
- Apo-[acyl-carrier protein] <=> Acyl-carrier protein. CoA + Apo-[acyl-carrier protein] <=> Adenosine 3',5'-bisphosphate + Acyl-carrier protein (R01625, EC 2.7.8.7). Catalysed by holo-[acyl-carrier protein] synthase: acpS (N7L95_02965), acpS (N7L95_09450).
- alpha-D-Glucose <=> alpha-D-Glucose 6-phosphate. ATP + alpha-D-Glucose <=> ADP + alpha-D-Glucose 6-phosphate (R01786, EC 2.7.1.2). Catalysed by glucokinase: glk, N7L95_00760, N7L95_14635.
- (S)-3-Hydroxybutanoyl-CoA <=> Acetoacetyl-CoA. (S)-3-Hydroxybutanoyl-CoA + NAD+ <=> Acetoacetyl-CoA + NADH + H+ (R01975, EC 1.1.1.35). Catalysed by 3-hydroxyacyl-CoA dehydrogenase / enoyl-CoA hydratase / 3-hydroxybutyryl-CoA epimerase: N7L95_24730.
- N-Acetylornithine <=> N-Acetyl-L-glutamate 5-semialdehyde. N-Acetylornithine + 2-Oxoglutarate <=> N-Acetyl-L-glutamate 5-semialdehyde + L-Glutamate (R02283, EC 2.6.1.11). Catalysed by acetylornithine/N-succinyldiaminopimelate aminotransferase: N7L95_07225.
- Prunasin <=> Mandelonitrile. Prunasin + H2O <=> Mandelonitrile + D-Glucose (R02558, EC 3.2.1.21). Catalysed by beta-glucosidase: N7L95_05575, N7L95_11440, N7L95_24495, N7L95_25225; beta-glucosidase: N7L95_01825, N7L95_19895.
- Prunasin <=> Amygdalin. Prunasin + D-Glucose <=> Amygdalin + H2O (R02985, EC 3.2.1.21). Catalysed by beta-glucosidase: N7L95_05575, N7L95_11440, N7L95_24495, N7L95_25225; beta-glucosidase: N7L95_01825, N7L95_19895.
- (S)-3-Hydroxybutanoyl-CoA <=> Crotonoyl-CoA. (S)-3-Hydroxybutanoyl-CoA <=> Crotonoyl-CoA + H2O (R03026, EC 4.2.1.17). Catalysed by enoyl-CoA hydratase: N7L95_09620; 3-hydroxyacyl-CoA dehydrogenase / enoyl-CoA hydratase / 3-hydroxybutyryl-CoA epimerase: N7L95_24730.
- (S)-2-Methylbutanoyl-CoA <=> 2-Methylbut-2-enoyl-CoA. (S)-2-Methylbutanoyl-CoA + Acceptor <=> 2-Methylbut-2-enoyl-CoA + Reduced acceptor (R03172, EC 1.3.8.1, 1.3.8.7). Catalysed by butyryl-CoA dehydrogenase: N7L95_10830; acyl-CoA dehydrogenase: N7L95_00595, N7L95_27920.
- 5-Phosphoribosylamine <=> 5'-Phosphoribosylglycinamide. ATP + 5-Phosphoribosylamine + Glycine <=> ADP + Orthophosphate + 5'-Phosphoribosylglycinamide (R04144, EC 6.3.4.13). Catalysed by phosphoribosylamine---glycine ligase: purD (N7L95_22460).
- 5'-Phosphoribosylglycinamide <=> 5'-Phosphoribosyl-N-formylglycinamide. 10-Formyltetrahydrofolate + 5'-Phosphoribosylglycinamide <=> Tetrahydrofolate + 5'-Phosphoribosyl-N-formylglycinamide (R04325, EC 2.1.2.2). Catalysed by phosphoribosylglycinamide formyltransferase 1: purN (N7L95_21510).
- 5'-Phosphoribosyl-N-formylglycinamide <=> 2-(Formamido)-N1-(5'-phosphoribosyl)acetamidine. ATP + 5'-Phosphoribosyl-N-formylglycinamide + L-Glutamine + H2O <=> ADP + Orthophosphate + 2-(Formamido)-N1-(5'-phosphoribosyl)acetamidine + L-Glutamate (R04463, EC 6.3.5.3). Catalysed by phosphoribosylformylglycinamidine synthase: purL (N7L95_02305).
- 2-(Formamido)-N1-(5'-phosphoribosyl)acetamidine <=> Aminoimidazole ribotide. ATP + 2-(Formamido)-N1-(5'-phosphoribosyl)acetamidine <=> ADP + Orthophosphate + Aminoimidazole ribotide (R04208, EC 6.3.3.1). Catalysed by phosphoribosylformylglycinamidine cyclo-ligase: purM (N7L95_07200).
- Aminoimidazole ribotide <=> 5-Carboxyamino-1-(5-phospho-D-ribosyl)imidazole. ATP + Aminoimidazole ribotide + HCO3- <=> ADP + Orthophosphate + 5-Carboxyamino-1-(5-phospho-D-ribosyl)imidazole (R07404, EC 6.3.4.18). Catalysed by 5-(carboxyamino)imidazole ribonucleotide synthase: N7L95_19145.
- 5-Carboxyamino-1-(5-phospho-D-ribosyl)imidazole <=> 1-(5-Phospho-D-ribosyl)-5-amino-4-imidazolecarboxylate (R07405, EC 5.4.99.18). Catalysed by 5-(carboxyamino)imidazole ribonucleotide mutase: purE (N7L95_19150).
- 1-(5-Phospho-D-ribosyl)-5-amino-4-imidazolecarboxylate <=> 1-(5'-Phosphoribosyl)-5-amino-4-(N-succinocarboxamide)-imidazole. ATP + 1-(5-Phospho-D-ribosyl)-5-amino-4-imidazolecarboxylate + L-Aspartate <=> ADP + Orthophosphate + 1-(5'-Phosphoribosyl)-5-amino-4-(N-succinocarboxamide)-imidazole (R04591, EC 6.3.2.6). Catalysed by phosphoribosylaminoimidazole-succinocarboxamide synthase: N7L95_19160.
- 1-(5'-Phosphoribosyl)-5-amino-4-(N-succinocarboxamide)-imidazole <=> 1-(5'-Phosphoribosyl)-5-amino-4-imidazolecarboxamide. 1-(5'-Phosphoribosyl)-5-amino-4-(N-succinocarboxamide)-imidazole <=> Fumarate + 1-(5'-Phosphoribosyl)-5-amino-4-imidazolecarboxamide (R04559, EC 4.3.2.2). Catalysed by adenylosuccinate lyase: purB (N7L95_14460).
- 1-(5'-Phosphoribosyl)-5-amino-4-imidazolecarboxamide <=> 1-(5'-Phosphoribosyl)-5-formamido-4-imidazolecarboxamide. 10-Formyltetrahydrofolate + 1-(5'-Phosphoribosyl)-5-amino-4-imidazolecarboxamide <=> Tetrahydrofolate + 1-(5'-Phosphoribosyl)-5-formamido-4-imidazolecarboxamide (R04560, EC 2.1.2.3). Catalysed by phosphoribosylaminoimidazolecarboxamide formyltransferase / IMP cyclohydrolase: purH.
- (2S,3S)-3-Hydroxy-2-methylbutanoyl-CoA <=> 2-Methylacetoacetyl-CoA. (2S,3S)-3-Hydroxy-2-methylbutanoyl-CoA + NAD+ <=> 2-Methylacetoacetyl-CoA + NADH + H+ (R04203, EC 1.1.1.35). Catalysed by 3-hydroxyacyl-CoA dehydrogenase / enoyl-CoA hydratase / 3-hydroxybutyryl-CoA epimerase: N7L95_24730.
- (2S,3S)-3-Hydroxy-2-methylbutanoyl-CoA <=> 2-Methylbut-2-enoyl-CoA. (2S,3S)-3-Hydroxy-2-methylbutanoyl-CoA <=> 2-Methylbut-2-enoyl-CoA + H2O (R04204, EC 4.2.1.17). Catalysed by enoyl-CoA hydratase: N7L95_09620; 3-hydroxyacyl-CoA dehydrogenase / enoyl-CoA hydratase / 3-hydroxybutyryl-CoA epimerase: N7L95_24730.
- 2-Octaprenyl-6-methoxy-1,4-benzoquinone <=> 2-Octaprenyl-3-methyl-6-methoxy-1,4-benzoquinone. 2-Octaprenyl-6-methoxy-1,4-benzoquinone + S-Adenosyl-L-methionine <=> 2-Octaprenyl-3-methyl-6-methoxy-1,4-benzoquinone + S-Adenosyl-L-homocysteine (R04990). Catalysed by demethylmenaquinone methyltransferase / 2-methoxy-6-polyprenyl-1,4-benzoquinol methylase: N7L95_07235, ubiE.
- 2-Octaprenyl-3-methyl-5-hydroxy-6-methoxy-1,4-benzoquinone <=> Ubiquinone-8. 2-Octaprenyl-3-methyl-5-hydroxy-6-methoxy-1,4-benzoquinone + S-Adenosyl-L-methionine <=> Ubiquinone-8 + S-Adenosyl-L-homocysteine (R05614, EC 2.1.1.64). Catalysed by 2-polyprenyl-6-hydroxyphenyl methylase / 3-demethylubiquinone-9 3-methyltransferase: ubiG.
- Very-long-chain acyl-CoA <=> Very-long-chain alpha-carboxyacyl-CoA. ATP + Very-long-chain acyl-CoA + HCO3- <=> ADP + Orthophosphate + Very-long-chain alpha-carboxyacyl-CoA (R13256, EC 6.4.1.-). Catalysed by acetyl-CoA/propionyl-CoA/long-chain acyl-CoA carboxylase, biotin carboxylase, biotin carboxyl carrier protein: N7L95_27015.
- Dihydro-heme d1 <=> Heme d1. Dihydro-heme d1 + Acceptor <=> Heme d1 + Reduced acceptor (R12698). Catalysed by dihydro-heme d1 dehydrogenase: N7L95_28085.
- UDP-glucose <=> D-Glucose 1-phosphate. UTP + D-Glucose 1-phosphate <=> Diphosphate + UDP-glucose (R00289, EC 2.7.7.9). Catalysed by UTP--glucose-1-phosphate uridylyltransferase: N7L95_07605, galU (N7L95_07715).
- D-Fructose <=> D-Fructose 6-phosphate. ATP + D-Fructose <=> ADP + D-Fructose 6-phosphate (R00760, EC 2.7.1.4). Catalysed by fructokinase: N7L95_00380.
- Sucrose <=> D-Fructose. Sucrose + H2O <=> D-Fructose + D-Glucose (R00801, EC 3.2.1.20). Catalysed by alpha-glucosidase: N7L95_00750, malZ (N7L95_14350).
- UDP-glucose <=> alpha,alpha'-Trehalose 6-phosphate. UDP-glucose + alpha-D-Glucose 6-phosphate <=> UDP + alpha,alpha'-Trehalose 6-phosphate (R02737, EC 2.4.1.15). Catalysed by trehalose 6-phosphate synthase: otsA (N7L95_15685).
- alpha,alpha'-Trehalose 6-phosphate <=> alpha,alpha-Trehalose. alpha,alpha'-Trehalose 6-phosphate + H2O <=> alpha,alpha-Trehalose + Orthophosphate (R02778, EC 3.1.3.12). Catalysed by trehalose 6-phosphate phosphatase: otsB (N7L95_15695).
- Prephytoene diphosphate <=> all-trans-Phytoene + Diphosphate (R07270, EC 2.5.1.32). Catalysed by 15-cis-phytoene synthase: hpnD.
- Enzyme N6-(dihydrolipoyl)lysine + NAD+ <=> Enzyme N6-(lipoyl)lysine + NADH + H+ (R07618, EC 1.8.1.4). Catalysed by dihydrolipoyl dehydrogenase: lpdA.

Other genes on the map:
- plsX (N7L95_09540): phosphate acyltransferase PlsX [K03621; EC 2.3.1.274]
- N7L95_25580: lysine N(6)-hydroxylase/L-ornithine N(5)-oxygenase family protein [K10531; EC 1.14.13.195, 1.14.13.196]
- N7L95_10660: SCP2 sterol-binding domain-containing protein [K24843]

The pathway described above: Biosynthesis of secondary metabolites - Eleftheria terrae
KEGG pathway etb01110

Modules complete in this genome:
- Valine/isoleucine biosynthesis, pyruvate => valine / 2-oxobutanoate => isoleucine (M00019)
- Cysteine biosynthesis, serine => cysteine (M00021)
- Shikimate pathway, phosphoenolpyruvate + erythrose-4P => chorismate (M00022)
- Tryptophan biosynthesis, chorismate => tryptophan (M00023)
- Phenylalanine biosynthesis, chorismate => phenylpyruvate => phenylalanine (M00024)
- Riboflavin biosynthesis, plants and bacteria, GTP => riboflavin/FMN/FAD (M00125)
- Histidine biosynthesis, PRPP => histidine (M00026)
- Glyoxylate cycle (M00012)
- Pantothenate biosynthesis, valine/L-aspartate => pantothenate (M00119)
- Threonine biosynthesis, aspartate => homoserine => threonine (M00018)
- Heme biosynthesis, plants and bacteria, glutamate => heme (M00121)
- Leucine biosynthesis, 2-oxoisovalerate => 2-oxoisocaproate (M00432)
- dTDP-L-Rha biosynthesis, Glc-1P => dTDP-L-Rha (M00793)
- Ubiquinone biosynthesis, O2-independent, prokaryotes, chorismate (+ polyprenyl-PP) => ubiquinol (M00989)

Related pathways:
- Glycolysis / Gluconeogenesis; Citrate cycle (TCA cycle); Pentose phosphate pathway; Ascorbate and aldarate metabolism; Mycolic acid biosynthesis; Ubiquinone and other terpenoid-quinone biosynthesis; Arginine biosynthesis; Purine metabolism; Alanine, aspartate and glutamate metabolism; Glycine, serine and threonine metabolism; Monobactam biosynthesis; Cysteine and methionine metabolism; Valine, leucine and isoleucine degradation; Valine, leucine and isoleucine biosynthesis; Lysine biosynthesis; Penicillin and cephalosporin biosynthesis; Carbapenem biosynthesis; Histidine metabolism; Tryptophan metabolism; Phenylalanine, tyrosine and tryptophan biosynthesis; Novobiocin biosynthesis; Phosphonate and phosphinate metabolism; Cyanoamino acid metabolism; Starch and sucrose metabolism; Streptomycin biosynthesis; Polyketide sugar unit biosynthesis; Acarbose and validamycin biosynthesis; Glycerolipid metabolism; Glycerophospholipid metabolism; alpha-Linolenic acid metabolism; Glyoxylate and dicarboxylate metabolism; Butanoate metabolism; Riboflavin metabolism; Pantothenate and CoA biosynthesis; Porphyrin metabolism; Terpenoid backbone biosynthesis; Carotenoid biosynthesis; Biosynthesis of various siderophores; Biosynthesis of various antibiotics; Biosynthesis of various plant secondary metabolites; Biosynthesis of ansamycins; Biosynthesis of siderophore group nonribosomal peptides
